Fructose and mannose metabolism in Enterococcus faecium E1573
Subsystem of AGORA2 Enterococcus faecium E1573, a genome-scale metabolic model of Enterococcus faecium E1573, version 2.01. It holds 11 reactions and 11 genes.

reaction | equation | compartment | EC | gene rule | PMID
D-Fructose 1-Phosphate D-Glyceraldehyde-3-Phosphate-Lyase | D-Fructose 1-phosphate ⇌ Dihydroxyacetone phosphate + D-Glyceraldehyde | cytosol | 4.1.2.13 | OI5_RS13665 or OI5_RS16450 | -
Rhamnulose-1-phosphate aldolase | L-Rhamnulose 1-phosphate ⇌ Dihydroxyacetone phosphate + (S)-lactaldehyde | cytosol | 4.1.2.19 | OI5_RS13205 | -
Hexokinase (D-Mannose:ATP) | ATP + D-Mannose → ADP + H+ + D-Mannose 6-phosphate | cytosol | 2.7.1.1, 2.7.1.7 | - | -
Mannose-6-Phosphate Isomerase | D-Mannose 6-phosphate ⇌ D-Fructose 6-phosphate | cytosol | 5.3.1.8 | OI5_RS10155 | -
D-Fructose-6-phosphate D-erythrose-4-phosphate-lyase | D-Fructose 6-phosphate + phosphate → Acetyl phosphate + D-Erythrose 4-phosphate + H2O | cytosol | 4.1.2.22 | OI5_RS07730 | -
mannitol-1-phosphate 5-dehydrogenase | D-Mannitol 1-phosphate + NAD+ ⇌ D-Fructose 6-phosphate + H+ + NADH | cytosol | 1.1.1.17 | OI5_RS10115 or OI5_RS14390 | -
sorbitol-6-phosphate dehydrogenase | NAD+ + D-Sorbitol 6-phosphate ⇌ D-Fructose 6-phosphate + H+ + NADH | cytosol | 1.1.1.140 | OI5_RS06830 | -
Phosphomannomutase | D-Mannose 1-phosphate ⇌ D-Mannose 6-phosphate | cytosol | 5.4.2.8 | OI5_RS19115 | -
Hexokinase (D-Fructose:ATP) | ATP + D-Fructose → ADP + D-Fructose 6-phosphate + H+ | cytosol | 2.7.1.1, 2.7.1.4 | - | -
L-rhamnose isomerase | L-Rhamnose ⇌ L-Rhamnulose | cytosol | 5.3.1.14 | OI5_RS13200 | -
rhamnulokinase | ATP + L-Rhamnulose → ADP + H+ + L-Rhamnulose 1-phosphate | cytosol | 2.7.1.5 | OI5_RS13195 | -